EMBL GEMs Propionibacterium acidifaciens DSM 21887: Fructose and mannose metabolism
Organism: Propionibacterium acidifaciens DSM 21887
3 reactions and 4 genes.
The model file names no subsystems; reactions are grouped by the subsystem or pathway that their identifiers have in BiGG, VMH, KEGG or MetaCyc, so a group may be only a fragment of its pathway.

1. D Fructose 1 phosphate D glyceraldehyde 3 phosphate lyase (FBA2), EC 4.1.2.13
   D-Fructose 1-phosphate <-> Dihydroxyacetone phosphate + D-Glyceraldehyde  (cytosol)
   Genes: WP_028707017.1 or WP_081660486.1

2. L-rhamnose transport via proton symport (RMNt)
   H+ [extracellular space] + L-Rhamnose [extracellular space] -> H+ [cytosol] + L-Rhamnose [cytosol]

3. D sorbitol dehydrogenase  D fructose producing (SBTD_D2), EC 1.1.1.15
   NAD+ + D-Sorbitol -> D-Fructose + H+ + NADH  (cytosol)
   Genes: WP_028706942.1 or WP_051245681.1